Galactose metabolism in Burkholderia cenocepacia (strain MC0-3)
Subsystem of Path2Models BMID000000141051, a genome-scale metabolic model of Burkholderia cenocepacia (strain MC0-3). It holds 14 reactions and 21 genes.
The model assigns no subsystems; reactions are grouped by the KEGG pathway of their KEGG reaction, so a group may be only a fragment of its pathway. Arrows are two-way because the pipeline did not curate directions.

reaction | equation | compartment | EC | gene rule | PMID
alpha-D-Glucose 1-phosphate 1,6-phosphomutase | alpha-D-glucose 6-phosphate(2-) <-> alpha-D-glucose 1-phosphate(2-) | intracellular | 5.4.2.10, 5.4.2.2, 5.4.2.5, 5.4.2.6, 5.4.2.8 | Bcenmc03_0863 or MetaCyc_GHD9_887_MONOMER | -
UTP:alpha-D-glucose-1-phosphate uridylyltransferase | H(+) + diphosphate(3-) + UDP-D-glucose(2-) <-> H(+) + UTP (3-) + alpha-D-glucose 1-phosphate(2-) | intracellular | 2.7.7.9 | Bcenmc03_1418 or Bcenmc03_3552 or MetaCyc_GHD9_3628_MONOMER or MetaCyc_GHD9_1458_MONOMER | -
UDP-glucose:alpha-D-galactose-1-phosphate uridylyltransferase | alpha-D-galactose 1-phosphate(2-) + UDP-D-glucose(2-) <-> alpha-D-glucose 1-phosphate(2-) + UDP-alpha-D-galactose | intracellular | 2.7.7.12 | - | -
UDP-glucose 4-epimerase | UDP-D-glucose(2-) <-> UDP-alpha-D-galactose | intracellular | 5.1.3.2 | Bcenmc03_0855 or Bcenmc03_0859 or MetaCyc_GHD9_883_MONOMER | -
UDP-D-galactopyranose furanomutase | UDP-alpha-D-galactose <-> UDP-alpha-D-galactofuranose | intracellular | 5.4.99.9 | - | -
ATP:alpha-D-glucose 6-phosphotransferase | H(+) + alpha-D-glucose 6-phosphate(2-) + ADP <-> ATP + alpha-D-glucose | intracellular | 2.7.1.1, 2.7.1.2 | Bcenmc03_0926 | -
alpha-D-Glucose 6-phosphate phosphohydrolase | H2O + alpha-D-glucose 6-phosphate(2-) <-> phosphate + alpha-D-glucose | intracellular | 3.1.3.9 | Bcenmc03_0926 | -
D-tagatose 1,6-bisphosphate D-glyceraldehyde-3-phosphate-lyase (glycerone-phosphate-forming) | D-tagatose 1,6-bisphosphate <-> D-glyceraldehyde 3-phosphate + glycerone phosphate | intracellular | 4.1.2.40 | Bcenmc03_2620 or MetaCyc_GHD9_2692_MONOMER | -
2-dehydro-3-deoxy-D-galactonate-6-phosphate D-glyceraldehyde-3-phosphate-lyase (pyruvate-forming) | pyruvate + D-glyceraldehyde 3-phosphate <-> 6-phosphonato-2-dehydro-3-deoxy-D-galactate(3-) | intracellular | 4.1.2.21 | Bcenmc03_0587 or MetaCyc_GHD9_609_MONOMER | -
ATP:2-dehydro-3-deoxy-galactonokinase | H(+) + ADP + 6-phosphonato-2-dehydro-3-deoxy-D-galactate(3-) <-> 2-dehydro-3-deoxy-D-galactonate + ATP | intracellular | 2.7.1.58 | Bcenmc03_0586 or MetaCyc_GHD9_608_MONOMER | -
D-Galactonate hydro-lyase | D-galactonate <-> 2-dehydro-3-deoxy-D-galactonate + H2O | intracellular | 4.2.1.6 | Bcenmc03_2695 or MetaCyc_GHD9_2768_MONOMER | -
sucrose glucohydrolase | sucrose + H2O <-> beta-D-fructofuranose + D-glucopyranose | intracellular | 3.2.1.10, 3.2.1.20, 3.2.1.26, 3.2.1.48 | Bcenmc03_3358 | -
N-acetyl-D-galactosamine 6-phosphate amidohydrolase | H2O + N-acetyl-D-galactosamine 6-phosphate <-> acetate + D-galactosamine 6-phosphate | intracellular | 3.5.1.25 | MetaCyc_GHD9_2909_MONOMER | -
Galactan galactohydrolase | H2O + galactan <-> galactan + D-galactopyranose | intracellular | 3.2.1.23 | Bcenmc03_4578 | -